# Cardiolipin Biosynthesis CL(i-15:0/i-15:0/16:0/24:0) (PW539173)

Organism: Mus musculus
Category: Metabolic
Propagated by homology from PW450681

## Reactions among these elements
1. Dihydroxyacetone phosphate + NADH => Glycerol 3-phosphate + NAD; catalyst: Glycerol-3-phosphate dehydrogenase [NAD(+)], cytoplasmic (Gpd1)
2. Isopentadecanoyl-CoA + Glycerol 3-phosphate => Coenzyme A + LysoPA(i-15:0/0:0); catalyst: Glycerol-3-phosphate acyltransferase

## Proteins
Glycerol-3-phosphate dehydrogenase [NAD(+)], cytoplasmic (Gpd1, P13707); Glycerol-3-phosphate dehydrogenase [NAD(+)], cytoplasmic (Gpd1, Q5DTS5); 1-Acyl-sn-glycerol-3-phosphate acyltransferase epsilon (Agpat5, Q9D1E8); 1-acyl-sn-glycerol-3-phosphate acyltransferase epsilon (Agpat5, Q8CGN6); Phosphatidate cytidylyltransferase 2 (Cds2, Q99L43); Phosphatidate cytidylyltransferase 2 (Cds2, Q6NSU1); CDP-diacylglycerol--glycerol-3-phosphate 3-phosphatidyltransferase, mitochondrial (Pgs1, Q8BHF7); CDP-diacylglycerol--glycerol-3-phosphate 3-phosphatidyltransferase, mitochondrial (Pgs1, Q8R4R7); Phosphatidylglycerophosphatase and protein-tyrosine phosphatase 1 (Ptpmt1, Q66GT5); Phosphatidylglycerophosphatase and protein-tyrosine phosphatase 1 (Ptpmt1, Q9D622); Glycerol-3-phosphate acyltransferase; Cardiolipin synthase

## Genes in the diagram
Gpam, Crls1

## Metabolites
CDP-DG(16:0/24:0); CDP-DG(i-15:0/i-15:0); Coenzyme A; Cytidine monophosphate; Cytidine triphosphate; Dihydroxyacetone phosphate; Glycerol 3-phosphate; Hydrogen Ion; Isopentadecanoyl-CoA; LysoPA(i-15:0/0:0); NAD; NADH; PA(i-15:0/i-15:0); PG(16:0/16:0); Phosphate; Pyrophosphate; Water

## Description
Cardiolipin (CL) is an important component of the inner mitochondrial membrane where it constitutes about 20% of the total lipid composition. It is essential for the optimal function of numerous enzymes that are involved in mitochondrial energy metabolism (Wikipedia). Cardiolipin biosynthesis occurs mainly in the mitochondria, but there also exists an alternative synthesis route for CDP-diacylglycerol that takes place in the endoplasmic reticulum. This second route may supplement this pathway. All membrane-localized enzymes are coloured dark green in the image. First, dihydroxyacetone phosphate (or glycerone phosphate) from glycolysis is used by the cytosolic enzyme glycerol-3-phosphate dehydrogenase [NAD(+)] to synthesize sn-glycerol 3-phosphate. Second, the mitochondrial outer membrane enzyme glycerol-3-phosphate acyltransferase esterifies an acyl-group to the sn-1 position of sn-glycerol 3-phosphate to form 1-acyl-sn-glycerol 3-phosphate (lysophosphatidic acid or LPA). Third, the enzyme 1-acyl-sn-glycerol-3-phosphate acyltransferase converts LPA into phosphatidic acid (PA or 1,2-diacyl-sn-glycerol 3-phosphate) by esterifying an acyl-group to the sn-2 position of the glycerol backbone. PA is then transferred to the inner mitochondrial membrane to continue cardiolipin synthesis. Fourth, magnesium-dependent phosphatidate cytidylyltransferase catalyzes the conversion of PA into CDP-diacylglycerol. Fifth, CDP-diacylglycerol--glycerol-3-phosphate 3-phosphatidyltransferase synthesizes phosphatidylglycerophosphate (PGP). Sixth, phosphatidylglycerophosphatase and protein-tyrosine phosphatase dephosphorylates PGP to form phosphatidylglycerol (PG). Last, cardiolipin synthase catalyzes the synthesis of cardiolipin by transferring a phosphatidyl group from a second CDP-diacylglycerol to PG. It requires a divalent metal cation cofactor.